Pentose phosphate pathway in Ruminococcus bicirculans ERR1022408
Subsystem of AGORA2 Ruminococcus bicirculans ERR1022408, a genome-scale metabolic model of Ruminococcus bicirculans ERR1022408, version 2.01. It holds 13 reactions and 14 genes.

reaction | equation | compartment | EC | gene rule | PMID
DRBK: Deoxyribokinase | ATP + 2-deoxy-D-ribose → 2-deoxy-D-ribose 5-phosphate(2-) + ADP + H+ | cytosol | 2.7.1.15 | ERR1022408.contigs.RAST.CDS.585 | -
RBK: Ribokinase | ATP + D-ribose → ADP + H+ + alpha-D-Ribose 5-phosphate | cytosol | 2.7.1.15 | ERR1022408.contigs.RAST.CDS.585 | -
PRPPS: Phosphoribosylpyrophosphate Synthetase | ATP + alpha-D-Ribose 5-phosphate ⇌ AMP + H+ + 5-Phospho-alpha-D-ribose 1-diphosphate | cytosol | 2.7.6.1 | ERR1022408.contigs.RAST.CDS.1783 | -
RPI: Ribose-5-Phosphate Isomerase | alpha-D-Ribose 5-phosphate ⇌ D-ribulose 5-phosphate(2-) | cytosol | 5.3.1.6 | ERR1022408.contigs.RAST.CDS.1558 | -
RPE: Ribulose 5-Phosphate 3-Epimerase | D-ribulose 5-phosphate(2-) ⇌ D-xylulose 5-phosphate(2-) | cytosol | 5.1.3.1 | ERR1022408.contigs.RAST.CDS.1813 or ERR1022408.contigs.RAST.CDS.2651 | -
TKT1: Transketolase | alpha-D-Ribose 5-phosphate + D-xylulose 5-phosphate(2-) ⇌ Glyceraldehyde 3-phosphate + Sedoheptulose 7-phosphate | cytosol | 2.2.1.1 | ERR1022408.contigs.RAST.CDS.2099 or ERR1022408.contigs.RAST.CDS.2098 | -
TKT2: Transketolase | D-Erythrose 4-phosphate + D-xylulose 5-phosphate(2-) ⇌ D-Fructose 6-phosphate + Glyceraldehyde 3-phosphate | cytosol | 2.2.1.1 | ERR1022408.contigs.RAST.CDS.2099 or ERR1022408.contigs.RAST.CDS.2098 | -
PFK_3: ATPSedoheptulose 7-phosphate 1-phosphotransferase | ATP + Sedoheptulose 7-phosphate → ADP + H+ + Sedoheptulose 1,7-bisphosphate | cytosol | 2.7.1.11 | ERR1022408.contigs.RAST.CDS.438 or ERR1022408.contigs.RAST.CDS.1585 or ERR1022408.contigs.RAST.CDS.796 | -
FBA3: Sedoheptulose 1,7-bisphosphate D-glyceraldehyde-3-phosphate-lyase | Sedoheptulose 1,7-bisphosphate ⇌ Dihydroxyacetone phosphate + D-Erythrose 4-phosphate | cytosol | 4.1.2.13 | ERR1022408.contigs.RAST.CDS.986 | -
XU5PG3PL: D-Xylulose 5-phosphate D-glyceraldehyde-3-phosphate-lyase | phosphate + D-xylulose 5-phosphate(2-) → Acetyl phosphate + Glyceraldehyde 3-phosphate + H2O | cytosol | 4.1.2.22 | ERR1022408.contigs.RAST.CDS.2811 | -
RBK_D: D-Ribulokinase | ATP + D-ribulose → ADP + H+ + D-ribulose 5-phosphate(2-) | cytosol | 2.7.1.47 | ERR1022408.contigs.RAST.CDS.2625 | -
RBK_L1: L-ribulokinase (L-ribulose) | ATP + L-Ribulose → ADP + H+ + L-Ribulose 5-phosphate | cytosol | 2.7.1.16 | ERR1022408.contigs.RAST.CDS.2625 | -
XYLK: Xylulokinase | ATP + D-xylulose → ADP + H+ + D-xylulose 5-phosphate(2-) | cytosol | 2.7.1.17 | ERR1022408.contigs.RAST.CDS.2925 | -

Genes: ERR1022408.contigs.RAST.CDS.585, ERR1022408.contigs.RAST.CDS.986, ERR1022408.contigs.RAST.CDS.438, ERR1022408.contigs.RAST.CDS.1585, ERR1022408.contigs.RAST.CDS.796, ERR1022408.contigs.RAST.CDS.1783, ERR1022408.contigs.RAST.CDS.2625, ERR1022408.contigs.RAST.CDS.1813, ERR1022408.contigs.RAST.CDS.2651, ERR1022408.contigs.RAST.CDS.1558, ERR1022408.contigs.RAST.CDS.2099, ERR1022408.contigs.RAST.CDS.2098, ERR1022408.contigs.RAST.CDS.2811, ERR1022408.contigs.RAST.CDS.2925